3-hydroxypropanoate/4-hydroxybutanate cycle in Coprobacillus cateniformis
Subsystem of Generated by homology with MetaCyc database (JunGeng/Microbiota-D3), a genome-scale metabolic model of Coprobacillus cateniformis. It holds 3 reactions and 4 genes.

- hydrogencarbonate + H+ <-> CO2 + H2O in the system. carbonic anhydrase;carbonate dehydratase;beta-carbonic anhydrase (EC 4.2.1.1), encoded by WP_054325614.1. PMID 2433278.
- acetyl-CoA + a [BCCP dimer]-N6-carboxybiotinyl-L-lysine -> malonyl-CoA + a [BCCP dimer]-N6-biotinyl-L-lysine in the system. acetyl-CoA carboxyltransferase;acetyl-CoA carboxylase;acetyl-CoA carboxytransferase;acetyl/propionyl-coa carboxylase alpha chain;Biotin carboxylase;acetyl CoA carboxytransferase (EC 2.1.3.15), encoded by accD or HMPREF0273_RS0115430.
- NAD+ + (S)-3-hydroxybutanoyl-CoA <-> acetoacetyl-CoA + NADH + H+ in the system. (S)-3-hydroxybutyryl-CoA dehydrogenase;hydroxybutyryl-coA dehydrogenase;(S)-3-hydroxybutanoyl-CoA dehydrogeanse (EC 1.1.1.35), encoded by HMPREF0273_RS0110580.